Galactose metabolism in Escherichia coli O157 H str H 2687
Subsystem of AGORA2 Escherichia coli O157 H str H 2687, a genome-scale metabolic model of Escherichia coli O157 H str H 2687, version 2.01. It holds 8 reactions and 9 genes.

1. Galactitol-1-phosphate dehydrogenase (GLTPD), EC 1.1.1.251
   Galactitol 1-phosphate + Nicotinamide adenine dinucleotide <=> proton + Nicotinamide adenine dinucleotide - reduced + D-Tagatose 6-phosphate  (cytosol)
   Genes: ECO2687_RS19540
   MetaNetX MNXR2713

2. b-galactosidase (LACZ), EC 3.2.1.23
   Water + Lactose => D-Galactose + D-glucose  (cytosol)
   Genes: ECO2687_RS07235
   MetaNetX MNXR93705

3. Galactokinase (GALK), EC 2.7.1.6
   ATP + D-Galactose => ADP + D-galactopyranose 1-phosphate + proton  (cytosol)
   Genes: ECO2687_RS04650
   MetaNetX MNXR32659

4. Galactose-1-Phosphate Uridylyltransferase (GALT), EC 2.7.7.10, 2.7.7.64
   D-galactopyranose 1-phosphate + proton + UTP <=> Diphosphate + UDP-D-galactose(2-)  (cytosol)
   Genes: ECO2687_RS04645
   Rhea 14212; KEGG R00502; MetaNetX MNXR100014

5. UDPglucose 4-Epimerase (UDPG4E), EC 5.1.3.2
   UDPglucose <=> UDP-D-galactose(2-)  (cytosol)
   Genes: ECO2687_RS04640 or ECO2687_RS19780
   KEGG R00291; MetaNetX MNXR105057

6. UDPglucose-Hexose-1-Phosphate Uridylyltransferase (UGLT), EC 2.7.7.12
   D-galactopyranose 1-phosphate + UDPglucose <=> D-Glucose 1-phosphate + UDP-D-galactose(2-)  (cytosol)
   KEGG R00955; MetaNetX MNXR105090

7. UTP-Glucose-1-Phosphate Uridylyltransferase (GALU), EC 2.7.7.9
   D-Glucose 1-phosphate + proton + UTP <=> Diphosphate + UDPglucose  (cytosol)
   Genes: ECO2687_RS19785 or ECO2687_RS01960
   MetaNetX MNXR69105

8. Tagatose-bisphosphate aldolase (TGBPA), EC 4.1.2.40
   D-Tagatose 1,6-biphosphate <=> Dihydroxyacetone phosphate + Glyceraldehyde 3-phosphate  (cytosol)
   Genes: ECO2687_RS14240
   MetaNetX MNXR51075